Pyruvate metabolism in Enterococcus faecalis 7430315 3
Subsystem of AGORA2 Enterococcus faecalis 7430315 3, a genome-scale metabolic model of Enterococcus faecalis 7430315 3, version 2.01. It holds 17 reactions and 23 genes.

1. acetaldehyde dehydrogenase (acetylating) (ACALD), EC 1.2.1.10
   Acetaldehyde + CoA + NAD+ <=> Acetyl-CoA + H+ + NADH  (cytosol)
   Genes: QA7_RS14860 or QA7_RS07390

2. Acetyl-CoA:carbon-dioxide ligase (ADP-forming) (ACCOACL), EC 6.4.1.2
   Acetyl-CoA + Carboxybiotin-carboxyl-carrier protein => Holocarboxylase (biotin covalent bound to Lys residue of apoC) + Malonyl-CoA  (cytosol)
   Genes: QA7_RS03135 and QA7_RS03140

3. Pyruvate-flavodoxin oxidoreductase (EC 1.2.7.-) (POR4), EC 1.2.7.1
   Acetyl-CoA + CO2 + Reduced ferredoxin <=> CoA + Oxidized ferredoxin + H+ + Pyruvate  (cytosol)
   Genes: QA7_RS04380 or QA7_RS05595

4. pyruvate formate lyase (PFL), EC 2.3.1.54
   CoA + Pyruvate => Acetyl-CoA + Formate  (cytosol)
   Genes: QA7_RS07445 or QA7_RS07450

5. phosphotransacetylase (PTAr), EC 2.3.1.8
   Acetyl-CoA + phosphate <=> Acetyl phosphate + CoA  (cytosol)
   Genes: QA7_RS14615

6. acetate kinase (ACKr), EC 2.7.2.1
   Acetate + ATP <=> Acetyl phosphate + ADP  (cytosol)
   Genes: QA7_RS05875

7. alcohol dehydrogenase (glycerol) (ALCD19), EC 1.1.1.1
   D-Glyceraldehyde + H+ + NADH <=> Glycerol + NAD+  (cytosol)
   Genes: QA7_RS07345 or QA7_RS06430 or QA7_RS14860

8. alcohol dehydrogenase (butanol) (ALCD4), EC 1.1.1.-
   butanol + NAD+ <=> Butanal + H+ + NADH  (cytosol)
   Genes: QA7_RS11285 and unknown gene

9. Dihydroxyacetone phosphotransferase (DHAPT), EC 2.7.1.121
   glycerone + Phosphoenolpyruvate => Dihydroxyacetone phosphate + Pyruvate  (cytosol)
   Genes: QA7_RS08350 or QA7_RS08350 or QA7_RS08340 or QA7_RS08345

10. Methylglyoxal Synthase (MGSA), EC 4.2.3.3
   Dihydroxyacetone phosphate => methylglyoxal + phosphate  (cytosol)
   Genes: QA7_RS14665

11. Lactoylglutathione Lyase (LGTHL), EC 4.4.1.5
   Reduced glutathione + methylglyoxal => (R)-S-lactoylglutathionate(1-)  (cytosol)
   Genes: QA7_RS09425

12. Hydroxyacylglutathione Hydrolase (GLYOX), EC 3.1.2.6
   H2O + (R)-S-lactoylglutathionate(1-) => Reduced glutathione + H+ + D-lactate  (cytosol)
   Genes: QA7_RS04815

13. Lactaldehyde Dehydrogenase (LCADi), EC 1.2.1.22
   H2O + (S)-lactaldehyde + NAD+ => 2 H+ + L-lactate + NADH  (cytosol)
   Genes: QA7_RS10985

14. L-Lactate dehydrogenase, irreversible (L_LACD)
   2 Ferricytochrome c + L-lactate => 2 Ferrocytochrome C + 2 H+ + Pyruvate  (cytosol)
   Genes: QA7_RS16130 or QA7_RS10980

15. L-Lactate dehydrogenase (ubiquinone) (L_LACD2), EC 1.1.2.3
   L-lactate + Ubiquinone-8 => Pyruvate + Ubiquinol-8  (cytosol)
   Genes: QA7_RS10980 or QA7_RS16130

16. L-Lactate dehydrogenase (menaquinone) (L_LACD3), EC 1.1.2.3
   L-lactate + Menaquinone 8 => Menaquinol 8 + Pyruvate  (cytosol)
   Genes: QA7_RS16130 or QA7_RS10980

17. Malic Enzyme (NADP) (ME2), EC 1.1.1.40
   L-malate + NADP+ => CO2 + NADPH + Pyruvate  (cytosol)
   Genes: QA7_RS09100

Genes: QA7_RS14860, QA7_RS07390, QA7_RS03135, QA7_RS03140, QA7_RS05875, QA7_RS07345, QA7_RS06430, QA7_RS11285, QA7_RS08350, QA7_RS08340, QA7_RS08345, QA7_RS04815, QA7_RS10985, QA7_RS09425, QA7_RS16130, QA7_RS10980, QA7_RS09100, QA7_RS14665, QA7_RS07445, QA7_RS07450, QA7_RS04380, QA7_RS05595, QA7_RS14615